One subsystem of SRR9205541.asm1 (Gibbons-Lab/2021_microbiome_course_data), a genome-scale metabolic model of an organism or community that the file does not name: 17 reactions and 12 genes.
The model file names no subsystems; reactions are grouped by the subsystem or pathway that their identifiers have in BiGG, VMH, KEGG or MetaCyc, so a group may be only a fragment of its pathway.

- Acetaldehyde + Acetyl-CoA + H+ + NADH <-> S-acetoin + CoA + NAD+ in the cytosol. AAAN, encoded by k141_41_1.
- Butanol + NADP+ -> Butanal + H+ + NADPH in the cytosol. Alcohol dehydrogenase (butanol) NADP depnedent (EC 1.1.1.-, 1.1.1.1, 1.1.1.188, 1.1.1.2, 1.1.1.21), encoded by k141_30_23.
- Butanal + H+ + NADH <-> 1-Butanol + NAD+ in the cytosol. Butanol synthase (EC 1.1.1.-), encoded by k141_19_87 or k141_30_23 or k141_48_12 or k141_48_133.
- Butanal + H+ + NADPH -> 1-Butanol + NADP+ in the cytosol. Butanol synthase (NADPH) (EC 1.1.1.-, 1.1.1.1, 1.1.1.188, 1.1.1.2, 1.1.1.21), encoded by k141_19_87 or k141_30_23.
- (R)-3-Hydroxybutanoate + NAD+ <-> Acetoacetate + H+ + NADH in the cytosol. 3-HYDROXYBUTYRATE-DEHYDROGENASE-RXN (EC 1.1.1.30), encoded by k141_30_213 or k141_48_133.
- ATP + Butyrate (n-C4:0) <-> ADP + Butanoyl phosphate in the cytosol. Butyrate kinase (EC 2.7.2.7), encoded by k141_7_59.
- Butanoyl-CoA + Phosphate <-> Butanoyl phosphate + CoA in the cytosol. Phosphate butyryltransferase (EC 2.3.1.19), encoded by k141_7_60.
- CO2 + H2O <-> H+ + Bicarbonate in the cytosol. HCO3 equilibration reaction (EC 4.2.1.1), encoded by k141_65_62 (can also be spontaneous).
- 2 H+ + NADH + Succinic semialdehyde <-> 4-hydroxybutyrate + NAD+ in the cytosol. SSAH, no gene assigned.
- Acetyl-CoA + 4-hydroxybutyrate -> 4-Hydroxybutanoyl-CoA + Acetate + H+ in the cytosol. A4HBCT, encoded by k141_39_4.
- 4-Hydroxybutanoyl-CoA -> H2O + Vinylacetyl-CoA in the cytosol. 4-hydroxybutanoyl-CoA dehydratase, no gene assigned.
- Crotonoyl-CoA + H+ + NADPH -> Butanoyl-CoA + NADP+ in the cytosol. T2ECR, encoded by k141_48_49.
- Butanoyl-CoA + H+ + NADPH -> Butanal + CoA + NADP+ in the cytosol. BNOCA, encoded by k141_19_87 or k141_30_23.
- Butanoyl-CoA + H+ + NADH -> Butanal + CoA + NAD+ in the cytosol. Butyryl-coA reductase (NADH) (EC 1.2.1.10, 1.2.1.57, 1.2.1.87), encoded by k141_19_87 or k141_30_23.
- R Acetoin + NAD+ -> Diacetyl + H+ + NADH in the cytosol. Acetoin dehydrogenase (EC 1.1.1.303), no gene assigned.
- Diacetyl + NADH + H+ -> R Acetoin + NAD+ in the cytosol. ACTD_1, encoded by k141_13_57.
- Diacetyl + NADH + H+ -> S-acetoin + NAD+ in the cytosol. SAOR, encoded by k141_13_57.

Subsystem: Butanoate metabolism